A KEGG organism pathway
Organism: Burkholderiales bacterium GJ-E10 (Prokaryotes > Bacteria > Betaproteobacteria > unclassified Burkholderiales)
Genes are placed on KEGG's reference pathway by orthology. The organism may not use every step.
Only part of this genome's gene assignments is listed here.

Reaction sequence 1:
Step 1: Pyruvate => (S)-2-Acetolactate. (S)-2-Acetolactate + CO2 <=> 2 Pyruvate (R00226, EC 2.2.1.6). Catalysed by acetolactate synthase I/II/III large subunit: E1O_07130, E1O_24560; acetolactate synthase I/III small subunit: E1O_07140.
Step 2: (S)-2-Acetolactate <=> 3-Hydroxy-3-methyl-2-oxobutanoic acid (R05071, EC 1.1.1.86). Catalysed by ketol-acid reductoisomerase: E1O_07150.
Step 3: 3-Hydroxy-3-methyl-2-oxobutanoic acid => (R)-2,3-Dihydroxy-3-methylbutanoate. (R)-2,3-Dihydroxy-3-methylbutanoate + NADP+ <=> 3-Hydroxy-3-methyl-2-oxobutanoic acid + NADPH + H+ (R04440, EC 1.1.1.86). Catalysed by ketol-acid reductoisomerase: E1O_07150.
- Alternative to steps 2-3: (S)-2-Acetolactate => (R)-2,3-Dihydroxy-3-methylbutanoate. (R)-2,3-Dihydroxy-3-methylbutanoate + NADP+ <=> (S)-2-Acetolactate + NADPH + H+ (R04439, EC 1.1.1.86). Catalysed by ketol-acid reductoisomerase: E1O_07150.
Step 4: (R)-2,3-Dihydroxy-3-methylbutanoate => 3-Methyl-2-oxobutanoic acid. (R)-2,3-Dihydroxy-3-methylbutanoate <=> 3-Methyl-2-oxobutanoic acid + H2O (R04441, EC 4.2.1.9). Catalysed by dihydroxy-acid dehydratase: E1O_01060.
Step 5: 3-Methyl-2-oxobutanoic acid <=> L-Valine. L-Valine + 2-Oxoglutarate <=> 3-Methyl-2-oxobutanoic acid + L-Glutamate (R01214, EC 2.6.1.42). Catalysed by branched-chain amino acid aminotransferase: E1O_22900.
Step 6: New starting compound: 2-Oxobutanoate => (S)-2-Aceto-2-hydroxybutanoate. Pyruvate + 2-Oxobutanoate <=> (S)-2-Aceto-2-hydroxybutanoate + CO2 (R08648, EC 2.2.1.6). Catalysed by acetolactate synthase I/II/III large subunit: E1O_07130, E1O_24560; acetolactate synthase I/III small subunit: E1O_07140.
Step 7: (S)-2-Aceto-2-hydroxybutanoate <=> (R)-3-Hydroxy-3-methyl-2-oxopentanoate (R05069, EC 1.1.1.86). Catalysed by ketol-acid reductoisomerase: E1O_07150.
Step 8: (R)-3-Hydroxy-3-methyl-2-oxopentanoate => (R)-2,3-Dihydroxy-3-methylpentanoate. (R)-2,3-Dihydroxy-3-methylpentanoate + NADP+ <=> (R)-3-Hydroxy-3-methyl-2-oxopentanoate + NADPH + H+ (R05068, EC 1.1.1.86). Catalysed by ketol-acid reductoisomerase: E1O_07150.
Step 9: (R)-2,3-Dihydroxy-3-methylpentanoate => (S)-3-Methyl-2-oxopentanoic acid. (R)-2,3-Dihydroxy-3-methylpentanoate <=> (S)-3-Methyl-2-oxopentanoic acid + H2O (R05070, EC 4.2.1.9). Catalysed by dihydroxy-acid dehydratase: E1O_01060.
Step 10: (S)-3-Methyl-2-oxopentanoic acid <=> L-Isoleucine. L-Isoleucine + 2-Oxoglutarate <=> (S)-3-Methyl-2-oxopentanoic acid + L-Glutamate (R02199, EC 2.6.1.42). Catalysed by branched-chain amino acid aminotransferase: E1O_22900.

Reaction sequence 2:
Step 1: L-Aspartate => 4-Phospho-L-aspartate. ATP + L-Aspartate <=> ADP + 4-Phospho-L-aspartate (R00480, EC 2.7.2.4). Catalysed by aspartate kinase: E1O_21180.
Step 2: 4-Phospho-L-aspartate => L-Aspartate 4-semialdehyde. L-Aspartate 4-semialdehyde + Orthophosphate + NADP+ <=> 4-Phospho-L-aspartate + NADPH + H+ (R02291, EC 1.2.1.11). Catalysed by aspartate-semialdehyde dehydrogenase: E1O_09360.
Step 3: L-Aspartate 4-semialdehyde => (2S,4S)-4-Hydroxy-2,3,4,5-tetrahydrodipicolinate. L-Aspartate 4-semialdehyde + Pyruvate <=> (2S,4S)-4-Hydroxy-2,3,4,5-tetrahydrodipicolinate + H2O (R10147, EC 4.3.3.7). Catalysed by 4-hydroxy-tetrahydrodipicolinate synthase: E1O_21360.
Step 4: (2S,4S)-4-Hydroxy-2,3,4,5-tetrahydrodipicolinate => 2,3,4,5-Tetrahydrodipicolinate. 2,3,4,5-Tetrahydrodipicolinate + NAD+ + H2O <=> (2S,4S)-4-Hydroxy-2,3,4,5-tetrahydrodipicolinate + NADH + H+ (R04198, EC 1.17.1.8). Catalysed by 4-hydroxy-tetrahydrodipicolinate reductase: E1O_00920. Alternatively: 2,3,4,5-Tetrahydrodipicolinate + NADP+ + H2O <=> (2S,4S)-4-Hydroxy-2,3,4,5-tetrahydrodipicolinate + NADPH + H+ (R04199, EC 1.17.1.8). Catalysed by 4-hydroxy-tetrahydrodipicolinate reductase: E1O_00920.
Step 5: 2,3,4,5-Tetrahydrodipicolinate => N-Succinyl-2-L-amino-6-oxoheptanedioate. Succinyl-CoA + 2,3,4,5-Tetrahydrodipicolinate + H2O <=> CoA + N-Succinyl-2-L-amino-6-oxoheptanedioate (R04365, EC 2.3.1.117). Catalysed by 2,3,4,5-tetrahydropyridine-2,6-dicarboxylate N-succinyltransferase: E1O_08750.
Step 6: N-Succinyl-2-L-amino-6-oxoheptanedioate => N-Succinyl-LL-2,6-diaminoheptanedioate. N-Succinyl-LL-2,6-diaminoheptanedioate + 2-Oxoglutarate <=> N-Succinyl-2-L-amino-6-oxoheptanedioate + L-Glutamate (R04475, EC 2.6.1.17). Catalysed by N-succinyldiaminopimelate aminotransferase: E1O_08760.
Step 7: N-Succinyl-LL-2,6-diaminoheptanedioate => LL-2,6-Diaminoheptanedioate. N-Succinyl-LL-2,6-diaminoheptanedioate + H2O <=> Succinate + LL-2,6-Diaminoheptanedioate (R02734, EC 3.5.1.18). Catalysed by succinyl-diaminopimelate desuccinylase: E1O_08730.
Step 8: LL-2,6-Diaminoheptanedioate <=> meso-2,6-Diaminoheptanedioate (R02735, EC 5.1.1.7). Catalysed by diaminopimelate epimerase: E1O_27370.
Step 9: meso-2,6-Diaminoheptanedioate => L-Lysine. meso-2,6-Diaminoheptanedioate <=> L-Lysine + CO2 (R00451, EC 4.1.1.20). Catalysed by diaminopimelate decarboxylase: E1O_08400, E1O_30260.

Reaction sequence 3:
Step 1: 5-Phospho-alpha-D-ribose 1-diphosphate => 1-(5-Phospho-D-ribosyl)-ATP. 1-(5-Phospho-D-ribosyl)-ATP + Diphosphate <=> ATP + 5-Phospho-alpha-D-ribose 1-diphosphate (R01071, EC 2.4.2.17). Catalysed by ATP phosphoribosyltransferase: E1O_23380; ATP phosphoribosyltransferase regulatory subunit: E1O_10070.
Step 2: 1-(5-Phospho-D-ribosyl)-ATP => Phosphoribosyl-AMP. 1-(5-Phospho-D-ribosyl)-ATP + H2O <=> Phosphoribosyl-AMP + Diphosphate (R04035, EC 3.6.1.31). Catalysed by phosphoribosyl-ATP pyrophosphohydrolase: E1O_23300.
Step 3: Phosphoribosyl-AMP => 5-(5-Phospho-D-ribosylaminoformimino)-1-(5-phosphoribosyl)-imidazole-4-carboxamide. Phosphoribosyl-AMP + H2O <=> 5-(5-Phospho-D-ribosylaminoformimino)-1-(5-phosphoribosyl)-imidazole-4-carboxamide (R04037, EC 3.5.4.19). Catalysed by phosphoribosyl-AMP cyclohydrolase: E1O_23310.
Step 4: 5-(5-Phospho-D-ribosylaminoformimino)-1-(5-phosphoribosyl)-imidazole-4-carboxamide <=> N-(5'-Phospho-D-1'-ribulosylformimino)-5-amino-1-(5''-phospho-D-ribosyl)-4-imidazolecarboxamide (R04640, EC 5.3.1.16). Catalysed by phosphoribosylformimino-5-aminoimidazole carboxamide ribotide isomerase: E1O_23330.
Step 5: N-(5'-Phospho-D-1'-ribulosylformimino)-5-amino-1-(5''-phospho-D-ribosyl)-4-imidazolecarboxamide => D-erythro-1-(Imidazol-4-yl)glycerol 3-phosphate. N-(5'-Phospho-D-1'-ribulosylformimino)-5-amino-1-(5''-phospho-D-ribosyl)-4-imidazolecarboxamide + L-Glutamine <=> D-erythro-1-(Imidazol-4-yl)glycerol 3-phosphate + 1-(5'-Phosphoribosyl)-5-amino-4-imidazolecarboxamide + L-Glutamate (R04558, EC 4.3.2.10). Catalysed by imidazole glycerol-phosphate synthase subunit HisF: E1O_23320; imidazole glycerol-phosphate synthase subunit HisH: E1O_23340.
Step 6: D-erythro-1-(Imidazol-4-yl)glycerol 3-phosphate => 3-(Imidazol-4-yl)-2-oxopropyl phosphate. D-erythro-1-(Imidazol-4-yl)glycerol 3-phosphate <=> 3-(Imidazol-4-yl)-2-oxopropyl phosphate + H2O (R03457, EC 4.2.1.19). Catalysed by imidazoleglycerol-phosphate dehydratase: E1O_23350.
Step 7: 3-(Imidazol-4-yl)-2-oxopropyl phosphate => L-Histidinol phosphate. L-Histidinol phosphate + 2-Oxoglutarate <=> 3-(Imidazol-4-yl)-2-oxopropyl phosphate + L-Glutamate (R03243, EC 2.6.1.9). Catalysed by histidinol-phosphate aminotransferase: E1O_20600, E1O_23360.
Step 8: L-Histidinol phosphate => L-Histidinol. L-Histidinol phosphate + H2O <=> L-Histidinol + Orthophosphate (R03013, EC 3.1.3.15). Catalysed by histidinol-phosphatase: E1O_29840.
Step 9: L-Histidinol => L-Histidinal. L-Histidinol + NAD+ <=> L-Histidinal + NADH + H+ (R03012, EC 1.1.1.23). Catalysed by histidinol dehydrogenase: E1O_23370.
Step 10: L-Histidinal => L-Histidine. L-Histidinal + H2O + NAD+ <=> L-Histidine + NADH + H+ (R01163, EC 1.1.1.23). Catalysed by histidinol dehydrogenase: E1O_23370.

Reaction sequence 4:
Step 1: Phosphoenolpyruvate + D-Erythrose 4-phosphate => 2-Dehydro-3-deoxy-D-arabino-heptonate 7-phosphate. Phosphoenolpyruvate + D-Erythrose 4-phosphate + H2O <=> 2-Dehydro-3-deoxy-D-arabino-heptonate 7-phosphate + Orthophosphate (R01826, EC 2.5.1.54). Catalysed by 3-deoxy-7-phosphoheptulonate synthase: E1O_22960.
Step 2: 2-Dehydro-3-deoxy-D-arabino-heptonate 7-phosphate => 3-Dehydroquinate. 2-Dehydro-3-deoxy-D-arabino-heptonate 7-phosphate <=> 3-Dehydroquinate + Orthophosphate (R03083, EC 4.2.3.4). Catalysed by 3-dehydroquinate synthase: E1O_30360.
Step 3: 3-Dehydroquinate => 3-Dehydroshikimate. 3-Dehydroquinate <=> 3-Dehydroshikimate + H2O (R03084, EC 4.2.1.10). Catalysed by 3-dehydroquinate dehydratase II: E1O_00060.
Step 4: 3-Dehydroshikimate => Shikimate. Shikimate + NADP+ <=> 3-Dehydroshikimate + NADPH + H+ (R02413, EC 1.1.1.25). Catalysed by shikimate dehydrogenase: E1O_00110.
Step 5: Shikimate => Shikimate 3-phosphate. ATP + Shikimate <=> ADP + Shikimate 3-phosphate (R02412, EC 2.7.1.71). Catalysed by shikimate kinase: E1O_30350.
Step 6: Shikimate 3-phosphate => 5-O-(1-Carboxyvinyl)-3-phosphoshikimate. Phosphoenolpyruvate + Shikimate 3-phosphate <=> Orthophosphate + 5-O-(1-Carboxyvinyl)-3-phosphoshikimate (R03460, EC 2.5.1.19). Catalysed by 3-phosphoshikimate 1-carboxyvinyltransferase: E1O_20580.
Step 7: 5-O-(1-Carboxyvinyl)-3-phosphoshikimate => Chorismate. 5-O-(1-Carboxyvinyl)-3-phosphoshikimate <=> Chorismate + Orthophosphate (R01714, EC 4.2.3.5). Catalysed by chorismate synthase: E1O_09320.

Reaction sequence 5:
Step 1: Chorismate => Anthranilate. Chorismate + Ammonia <=> Anthranilate + Pyruvate + H2O (R00985, EC 4.1.3.27). Catalysed by anthranilate synthase component I: E1O_03190; anthranilate synthase component II: E1O_02940. Alternatively: Chorismate + L-Glutamine <=> Anthranilate + Pyruvate + L-Glutamate (R00986, EC 4.1.3.27). Catalysed by anthranilate synthase component I: E1O_03190; anthranilate synthase component II: E1O_02940.
Step 2: Anthranilate => N-(5-Phospho-D-ribosyl)anthranilate. N-(5-Phospho-D-ribosyl)anthranilate + Diphosphate <=> Anthranilate + 5-Phospho-alpha-D-ribose 1-diphosphate (R01073, EC 2.4.2.18). Catalysed by anthranilate phosphoribosyltransferase: E1O_02930.
Step 3: N-(5-Phospho-D-ribosyl)anthranilate <=> 1-(2-Carboxyphenylamino)-1-deoxy-D-ribulose 5-phosphate (R03509, EC 5.3.1.24). Catalysed by phosphoribosylanthranilate isomerase: E1O_09390.
Step 4: 1-(2-Carboxyphenylamino)-1-deoxy-D-ribulose 5-phosphate => Indoleglycerol phosphate. 1-(2-Carboxyphenylamino)-1-deoxy-D-ribulose 5-phosphate <=> Indoleglycerol phosphate + CO2 + H2O (R03508, EC 4.1.1.48). Catalysed by indole-3-glycerol phosphate synthase: E1O_02920.
Step 5: Indoleglycerol phosphate => L-Tryptophan. L-Serine + Indoleglycerol phosphate <=> L-Tryptophan + D-Glyceraldehyde 3-phosphate + H2O (R02722, EC 4.2.1.20). Catalysed by tryptophan synthase alpha chain: E1O_09410; tryptophan synthase beta chain: E1O_09400.

Reaction sequence 6:
Step 1: Glycerone phosphate <=> D-Glyceraldehyde 3-phosphate. D-Glyceraldehyde 3-phosphate <=> Glycerone phosphate (R01015, EC 5.3.1.1). Catalysed by triosephosphate isomerase (TIM): E1O_07210.
Step 2: D-Glyceraldehyde 3-phosphate <=> 3-Phospho-D-glyceroyl phosphate. D-Glyceraldehyde 3-phosphate + Orthophosphate + NAD+ <=> 3-Phospho-D-glyceroyl phosphate + NADH + H+ (R01061, EC 1.2.1.12). Catalysed by glyceraldehyde 3-phosphate dehydrogenase (phosphorylating): E1O_00200.
Step 3: 3-Phospho-D-glyceroyl phosphate <=> 3-Phospho-D-glycerate. ATP + 3-Phospho-D-glycerate <=> ADP + 3-Phospho-D-glyceroyl phosphate (R01512, EC 2.7.2.3). Catalysed by phosphoglycerate kinase: E1O_00210.
Step 4: 3-Phospho-D-glycerate <=> 2-Phospho-D-glycerate. 2-Phospho-D-glycerate <=> 3-Phospho-D-glycerate (R01518, EC 5.4.2.11). Catalysed by 2,3-bisphosphoglycerate-dependent phosphoglycerate mutase: E1O_27300; 2,3-bisphosphoglycerate-dependent phosphoglycerate mutase: E1O_03810.
Step 5: 2-Phospho-D-glycerate <=> Phosphoenolpyruvate. 2-Phospho-D-glycerate <=> Phosphoenolpyruvate + H2O (R00658, EC 4.2.1.11). Catalysed by enolase 1/2/3: E1O_21410.
Step 6: Phosphoenolpyruvate => Pyruvate. ATP + Pyruvate <=> ADP + Phosphoenolpyruvate (R00200, EC 2.7.1.40). Catalysed by pyruvate kinase: E1O_01990.

Reaction sequence 7:
Step 1: L-Aspartate => 4-Phospho-L-aspartate. Reaction R00480 (E1O_21180), as in step 1 of reaction sequence 2.
Step 2: 4-Phospho-L-aspartate => L-Aspartate 4-semialdehyde. Reaction R02291 (E1O_09360), as in step 2 of reaction sequence 2.
Step 3: L-Aspartate 4-semialdehyde => L-Homoserine. L-Homoserine + NAD+ <=> L-Aspartate 4-semialdehyde + NADH + H+ (R01773, EC 1.1.1.3). Catalysed by homoserine dehydrogenase: E1O_14180. Alternatively: L-Homoserine + NADP+ <=> L-Aspartate 4-semialdehyde + NADPH + H+ (R01775, EC 1.1.1.3). Catalysed by homoserine dehydrogenase: E1O_14180.
Step 4: L-Homoserine => O-Phospho-L-homoserine. ATP + L-Homoserine <=> ADP + O-Phospho-L-homoserine (R01771, EC 2.7.1.39). Catalysed by homoserine kinase type II: E1O_04710.
Step 5: O-Phospho-L-homoserine => L-Threonine. O-Phospho-L-homoserine + H2O <=> L-Threonine + Orthophosphate (R01466, EC 4.2.3.1). Catalysed by threonine synthase: E1O_14170.

Reaction sequence 8:
Step 1: D-Fructose 6-phosphate + D-Glyceraldehyde 3-phosphate <=> D-Erythrose 4-phosphate + D-Xylulose 5-phosphate (R01067, EC 2.2.1.1). Catalysed by transketolase: E1O_14810.
Step 2: D-Erythrose 4-phosphate + D-Fructose 6-phosphate <=> Sedoheptulose 7-phosphate + D-Glyceraldehyde 3-phosphate. Sedoheptulose 7-phosphate + D-Glyceraldehyde 3-phosphate <=> D-Erythrose 4-phosphate + D-Fructose 6-phosphate (R08575, EC 2.2.1.2). Catalysed by transaldolase: E1O_05690, E1O_18800.
Step 3: Sedoheptulose 7-phosphate + D-Glyceraldehyde 3-phosphate <=> D-Ribose 5-phosphate + D-Xylulose 5-phosphate (R01641, EC 2.2.1.1). Catalysed by transketolase: E1O_14810.
Step 4: D-Xylulose 5-phosphate <=> D-Ribulose 5-phosphate. D-Ribulose 5-phosphate <=> D-Xylulose 5-phosphate (R01529, EC 5.1.3.1). Catalysed by ribulose-phosphate 3-epimerase: E1O_03210.
Step 5: D-Ribulose 5-phosphate <=> D-Ribose 5-phosphate. D-Ribose 5-phosphate <=> D-Ribulose 5-phosphate (R01056, EC 5.3.1.6). Catalysed by ribose 5-phosphate isomerase A: E1O_16240.

Reaction sequence 9:
Step 1: Chorismate <=> Prephenate (R01715, EC 5.4.99.5). Catalysed by chorismate mutase / prephenate dehydratase: E1O_20610.
Step 2: Prephenate => Phenylpyruvate. Prephenate <=> Phenylpyruvate + H2O + CO2 (R01373, EC 4.2.1.51). Catalysed by chorismate mutase / prephenate dehydratase: E1O_20610.
Step 3: Phenylpyruvate => L-Phenylalanine. L-Phenylalanine + 2-Oxoglutarate <=> Phenylpyruvate + L-Glutamate (R00694, EC 2.6.1.57, 2.6.1.9). Catalysed by histidinol-phosphate aminotransferase: E1O_20600, E1O_23360; aromatic-amino-acid transaminase: E1O_10560.

Reaction sequence 10:
Step 1: Chorismate => Prephenate. Reaction R01715 (E1O_20610), as in step 1 of reaction sequence 9.
Step 2: Prephenate => 3-(4-Hydroxyphenyl)pyruvate. Prephenate + NAD+ <=> 3-(4-Hydroxyphenyl)pyruvate + CO2 + NADH + H+ (R01728, EC 1.3.1.12). Catalysed by prephenate dehydrogenase: E1O_20590.
Step 3: 3-(4-Hydroxyphenyl)pyruvate => L-Tyrosine. L-Tyrosine + 2-Oxoglutarate <=> 3-(4-Hydroxyphenyl)pyruvate + L-Glutamate (R00734, EC 2.6.1.57, 2.6.1.9). Catalysed by histidinol-phosphate aminotransferase: E1O_20600, E1O_23360; aromatic-amino-acid transaminase: E1O_10560.

Reaction sequence 11:
Step 1: Oxaloacetate + Acetyl-CoA => Citrate. Citrate + CoA <=> Acetyl-CoA + H2O + Oxaloacetate (R00351, EC 2.3.3.1). Catalysed by citrate synthase: E1O_15710.
Step 2: Citrate => Isocitrate. Citrate <=> cis-Aconitate + H2O (R01325, EC 4.2.1.3). Catalysed by aconitate hydratase: E1O_15780. Then: Isocitrate <=> cis-Aconitate + H2O (R01900, EC 4.2.1.3). Catalysed by aconitate hydratase: E1O_15780. Alternatively: Citrate <=> Isocitrate (R01324, EC 4.2.1.3). Catalysed by aconitate hydratase: E1O_15780.
Step 3: Isocitrate => 2-Oxoglutarate. Isocitrate + NADP+ <=> Oxalosuccinate + NADPH + H+ (R01899, EC 1.1.1.42). Catalysed by isocitrate dehydrogenase: E1O_14630. Then: Oxalosuccinate <=> 2-Oxoglutarate + CO2 (R00268, EC 1.1.1.42). Catalysed by isocitrate dehydrogenase: E1O_14630. Alternatively: Isocitrate + NADP+ <=> 2-Oxoglutarate + CO2 + NADPH + H+ (R00267, EC 1.1.1.42). Catalysed by isocitrate dehydrogenase: E1O_14630.

Reaction sequence 12:
Step 1: L-Glutamate => L-Glutamyl 5-phosphate. ATP + L-Glutamate <=> ADP + L-Glutamyl 5-phosphate (R00239, EC 2.7.2.11). Catalysed by glutamate 5-kinase: E1O_30770.
Step 2: L-Glutamyl 5-phosphate => L-Glutamate 5-semialdehyde. L-Glutamate 5-semialdehyde + Orthophosphate + NADP+ <=> L-Glutamyl 5-phosphate + NADPH + H+ (R03313, EC 1.2.1.41). Catalysed by glutamate-5-semialdehyde dehydrogenase: E1O_04650.
Step 3: L-Glutamate 5-semialdehyde => (S)-1-Pyrroline-5-carboxylate. L-Glutamate 5-semialdehyde <=> (S)-1-Pyrroline-5-carboxylate + H2O (R03314). Non-enzymatic.
Step 4: (S)-1-Pyrroline-5-carboxylate => L-Proline. L-Proline + NADP+ <=> (S)-1-Pyrroline-5-carboxylate + NADPH + H+ (R01251, EC 1.5.1.2). Catalysed by pyrroline-5-carboxylate reductase: E1O_06090.

Reaction sequence 13:
Step 1: Carbamoyl phosphate + L-Ornithine => L-Citrulline. Carbamoyl phosphate + L-Ornithine <=> Orthophosphate + L-Citrulline (R01398, EC 2.1.3.3). Catalysed by ornithine carbamoyltransferase: E1O_14770.
Step 2: L-Citrulline + L-Aspartate => N-(L-Arginino)succinate. ATP + L-Citrulline + L-Aspartate <=> AMP + Diphosphate + N-(L-Arginino)succinate (R01954, EC 6.3.4.5). Catalysed by argininosuccinate synthase: E1O_14780.
Step 3: N-(L-Arginino)succinate => L-Arginine + Fumarate. N-(L-Arginino)succinate <=> Fumarate + L-Arginine (R01086, EC 4.3.2.1). Catalysed by argininosuccinate lyase: E1O_07500.

Reaction sequence 14 (genes listed for only part of it):
Step 1: L-Aspartate => 4-Phospho-L-aspartate. Reaction R00480 (E1O_21180), as in step 1 of reaction sequence 2.
Step 2: 4-Phospho-L-aspartate => L-Aspartate 4-semialdehyde. Reaction R02291 (E1O_09360), as in step 2 of reaction sequence 2.
Step 3: L-Aspartate 4-semialdehyde => L-Homoserine. Reaction R01773 (E1O_14180), as in step 3 of reaction sequence 7. Alternatively: Reaction R01775 (E1O_14180), as in step 3 of reaction sequence 7.
Step 4: L-Homoserine => O-Succinyl-L-homoserine. Succinyl-CoA + L-Homoserine <=> CoA + O-Succinyl-L-homoserine (R01777, EC 2.3.1.46). Catalysed by homoserine O-acetyltransferase/O-succinyltransferase: E1O_29990.
Step 5: O-Succinyl-L-homoserine => L-Cystathionine. Reaction R03260.
Step 6: From the product of step 3: L-Homoserine => O-Phospho-L-homoserine. Reaction R01771 (E1O_04710), as in step 4 of reaction sequence 7.
Step 7: O-Phospho-L-homoserine => L-Cystathionine. Reaction R13363.
Step 8: L-Cystathionine => L-Homocysteine. L-Cystathionine + H2O <=> L-Homocysteine + Ammonia + Pyruvate (R01286, EC 4.4.1.13). Catalysed by cysteine-S-conjugate beta-lyase: E1O_24960.
Step 9: L-Homocysteine => L-Methionine. 5-Methyltetrahydrofolate + L-Homocysteine <=> Tetrahydrofolate + L-Methionine (R00946, EC 2.1.1.13). Catalysed by 5-methyltetrahydrofolate--homocysteine methyltransferase: E1O_24750. Alternatively: 5-Methyltetrahydropteroyltri-L-glutamate + L-Homocysteine <=> Tetrahydropteroyltri-L-glutamate + L-Methionine (R04405, EC 2.1.1.14). Catalysed by 5-methyltetrahydropteroyltriglutamate--homocysteine methyltransferase: E1O_26600.

Reaction sequence 15 (genes listed for only part of it):
Step 1: L-Glutamate => N-Acetyl-L-glutamate. Acetyl-CoA + L-Glutamate <=> CoA + N-Acetyl-L-glutamate (R00259, EC 2.3.1.1). Catalysed by glutamate N-acetyltransferase / amino-acid N-acetyltransferase: E1O_23500; amino-acid N-acetyltransferase: E1O_16190.
Step 2: N-Acetyl-L-glutamate => N-Acetyl-L-glutamate 5-phosphate. ATP + N-Acetyl-L-glutamate <=> ADP + N-Acetyl-L-glutamate 5-phosphate (R02649, EC 2.7.2.8). Catalysed by acetylglutamate kinase: E1O_26520.
Step 3: N-Acetyl-L-glutamate 5-phosphate => N-Acetyl-L-glutamate 5-semialdehyde. N-Acetyl-L-glutamate 5-semialdehyde + Orthophosphate + NADP+ <=> N-Acetyl-L-glutamate 5-phosphate + NADPH + H+ (R03443, EC 1.2.1.38). Catalysed by N-acetyl-gamma-glutamyl-phosphate reductase: E1O_03750.
Step 4: N-Acetyl-L-glutamate 5-semialdehyde => N-Acetylornithine. Reaction R02283.
Step 5: N-Acetylornithine => L-Ornithine. N-Acetylornithine + L-Glutamate <=> L-Ornithine + N-Acetyl-L-glutamate (R02282, EC 2.3.1.35). Catalysed by glutamate N-acetyltransferase / amino-acid N-acetyltransferase: E1O_23500.

Reaction sequence 16 (genes listed for only part of it):
Step 1: Pyruvate => (R)-2-Methylmalate. Reaction R07399.
Step 2: (R)-2-Methylmalate => 2-Methylmaleate. (R)-2-Methylmalate <=> 2-Methylmaleate + H2O (R03896, EC 4.2.1.35). Catalysed by 3-isopropylmalate/(R)-2-methylmalate dehydratase large subunit: E1O_09330; 3-isopropylmalate/(R)-2-methylmalate dehydratase small subunit: E1O_09340.
Step 3: 2-Methylmaleate => D-erythro-3-Methylmalate. 2-Methylmaleate + H2O <=> D-erythro-3-Methylmalate (R03898, EC 4.2.1.35). Catalysed by 3-isopropylmalate/(R)-2-methylmalate dehydratase large subunit: E1O_09330; 3-isopropylmalate/(R)-2-methylmalate dehydratase small subunit: E1O_09340.
Step 4: D-erythro-3-Methylmalate => 2-Oxobutanoate. 2-Oxobutanoate + CO2 + NADH + H+ <=> D-erythro-3-Methylmalate + NAD+ (R00994, EC 1.1.1.85). Catalysed by 3-isopropylmalate dehydrogenase: E1O_09350.

Reaction sequence 17 (genes listed for only part of it):
Step 1: 3-Phospho-D-glycerate <=> 3-Phosphonooxypyruvate. Reaction R01513.
Step 2: 3-Phosphonooxypyruvate <=> O-Phospho-L-serine. O-Phospho-L-serine + 2-Oxoglutarate <=> 3-Phosphonooxypyruvate + L-Glutamate (R04173, EC 2.6.1.52). Catalysed by phosphoserine aminotransferase: E1O_04480, E1O_27530.
Step 3: O-Phospho-L-serine => L-Serine. O-Phospho-L-serine + H2O <=> L-Serine + Orthophosphate (R00582, EC 3.1.3.3). Catalysed by phosphoserine phosphatase: E1O_21840.

Reaction sequence 18 (genes listed for only part of it):
Step 1: D-Ribulose 5-phosphate + Formaldehyde <=> D-arabino-Hex-3-ulose 6-phosphate. Reaction R05338.
Step 2: D-arabino-Hex-3-ulose 6-phosphate <=> D-Fructose 6-phosphate. Reaction R05339.
Step 3: D-Fructose 6-phosphate <=> D-Fructose 1,6-bisphosphate. ATP + D-Fructose 6-phosphate <=> ADP + D-Fructose 1,6-bisphosphate (R00756, EC 2.7.1.11). Catalysed by ATP-dependent phosphofructokinase / diphosphate-dependent phosphofructokinase: E1O_07830.
Step 4: D-Fructose 1,6-bisphosphate <=> D-Glyceraldehyde 3-phosphate. D-Fructose 1,6-bisphosphate <=> Glycerone phosphate + D-Glyceraldehyde 3-phosphate (R01068, EC 4.1.2.13). Catalysed by fructose-bisphosphate aldolase, class I: E1O_24920; fructose-bisphosphate aldolase, class II: E1O_00220.

Further reactions:
- L-Threonine => 2-Oxobutanoate. L-Threonine <=> 2-Oxobutanoate + Ammonia (R00996, EC 4.3.1.19). Catalysed by threonine dehydratase: E1O_28730.
- L-Methionine => S-Adenosyl-L-methionine. Orthophosphate + Diphosphate + S-Adenosyl-L-methionine <=> ATP + L-Methionine + H2O (R00177, EC 2.5.1.6). Catalysed by S-adenosylmethionine synthetase: E1O_26770.
- S-Adenosyl-L-homocysteine => S-Ribosyl-L-homocysteine. S-Adenosyl-L-homocysteine + H2O <=> S-Ribosyl-L-homocysteine + Adenine (R00194, EC 3.2.2.9). Catalysed by adenosylhomocysteine nucleosidase: E1O_05340.
- L-Arginine => L-Ornithine + Urea. L-Arginine + H2O <=> L-Ornithine + Urea (R00551, EC 3.5.3.1). Catalysed by arginase: E1O_09670.
- Prephenate => L-Arogenate. Oxaloacetate + L-Arogenate <=> L-Aspartate + Prephenate (R01731, EC 2.6.1.57). Catalysed by aromatic-amino-acid transaminase: E1O_10560.
- L-Arogenate => L-Phenylalanine. L-Arogenate <=> L-Phenylalanine + H2O + CO2 (R00691, EC 4.2.1.51). Catalysed by chorismate mutase / prephenate dehydratase: E1O_20610.
- L-Serine => O-Acetyl-L-serine. L-Serine + Acetyl-CoA <=> O-Acetyl-L-serine + CoA (R00586, EC 2.3.1.30). Catalysed by serine O-acetyltransferase: E1O_09590.
- D-Ribose 5-phosphate => 5-Phospho-alpha-D-ribose 1-diphosphate. ATP + D-Ribose 5-phosphate <=> AMP + 5-Phospho-alpha-D-ribose 1-diphosphate (R01049, EC 2.7.6.1). Catalysed by ribose-phosphate pyrophosphokinase: E1O_29020.
- 3-Methyl-2-oxobutanoic acid => alpha-Isopropylmalate. alpha-Isopropylmalate + CoA <=> Acetyl-CoA + 3-Methyl-2-oxobutanoic acid + H2O (R01213, EC 2.3.3.13). Catalysed by 2-isopropylmalate synthase: E1O_07180, E1O_26890.
- alpha-Isopropylmalate => (2R,3S)-3-Isopropylmalate. (2R,3S)-3-Isopropylmalate <=> alpha-Isopropylmalate (R10170, EC 4.2.1.33). Catalysed by 3-isopropylmalate/(R)-2-methylmalate dehydratase large subunit: E1O_09330; 3-isopropylmalate/(R)-2-methylmalate dehydratase small subunit: E1O_09340.
- (2R,3S)-3-Isopropylmalate => 4-Methyl-2-oxopentanoate. (2R,3S)-3-Isopropylmalate + NAD+ <=> 4-Methyl-2-oxopentanoate + CO2 + NADH + H+ (R10052, EC 1.1.1.85). Catalysed by 3-isopropylmalate dehydrogenase: E1O_09350.
- L-Aspartate => L-Asparagine. ATP + L-Aspartate + L-Glutamine + H2O <=> AMP + Diphosphate + L-Asparagine + L-Glutamate (R00578, EC 6.3.5.4). Catalysed by asparagine synthase (glutamine-hydrolysing): E1O_08250, E1O_08320, E1O_26120.
- L-Glutamine => L-Glutamate. 2 L-Glutamate + NADP+ <=> L-Glutamine + 2-Oxoglutarate + NADPH + H+ (R00114, EC 1.4.1.13). Catalysed by glutamate synthase (NADPH) large chain: E1O_23490; glutamate synthase (NADPH) small chain: E1O_23480.
- Glycine <=> L-Serine. 5,10-Methylenetetrahydrofolate + Glycine + H2O <=> Tetrahydrofolate + L-Serine (R00945, EC 2.1.2.1). Catalysed by glycine hydroxymethyltransferase: E1O_22260.
- L-Serine => Pyruvate. L-Serine <=> Pyruvate + Ammonia (R00220, EC 4.3.1.19). Catalysed by threonine dehydratase: E1O_28730.
- (S)-1-Pyrroline-5-carboxylate => L-Proline. L-Proline + NAD+ <=> (S)-1-Pyrroline-5-carboxylate + NADH + H+ (R01248, EC 1.5.1.2). Catalysed by pyrroline-5-carboxylate reductase: E1O_06090.
- O-Acetyl-L-serine => S-Sulfo-L-cysteine. O-Acetyl-L-serine + Thiosulfate <=> S-Sulfo-L-cysteine + Acetate (R03132, EC 2.5.1.144). Catalysed by S-sulfo-L-cysteine synthase (O-acetyl-L-serine-dependent): E1O_20530.
- L-Histidinol => L-Histidine. L-Histidinol + 2 NAD+ + H2O <=> L-Histidine + 2 NADH + 2 H+ (R01158, EC 1.1.1.23). Catalysed by histidinol dehydrogenase: E1O_23370.
- L-Leucine <=> 4-Methyl-2-oxopentanoate. L-Leucine + 2-Oxoglutarate <=> 4-Methyl-2-oxopentanoate + L-Glutamate (R01090, EC 2.6.1.42). Catalysed by branched-chain amino acid aminotransferase: E1O_22900.

The pathway described above: Biosynthesis of amino acids - Burkholderiales bacterium GJ-E10
KEGG pathway bbag01230
Class: Pathway map

This map presents a modular architecture of the biosynthesis pathways of twenty amino acids, which may be viewed as consisting of the core part and its extensions. The core part is the KEGG module for conversion of three-carbon compounds from glyceraldehyde-3P to pyruvate, together with the pathways around serine and glycine. This KEGG module is the most conserved one in the KEGG MODULE database and is found in almost all the completely sequenced genomes. The extensions are the pathways containing the reaction modules RM001, RM033, RM032, and RM002 for biosynthesis of branched-chain amino acids (left) and basic amino acids (bottom), and the pathways for biosynthesis of histidine and aromatic amino acids (top right). It is interesting to note that the so-called essential amino acids that cannot be synthesized in human and other organisms generally appear in these extensions. Furthermore, the bottom extension of basic amino acids appears to be most divergent containing multiple pathways for lysine biosynthesis and multiple gene sets for arginine biosynthesis.

Modules complete in this genome:
- Valine/isoleucine biosynthesis, pyruvate => valine / 2-oxobutanoate => isoleucine (M00019)
- Shikimate pathway, phosphoenolpyruvate + erythrose-4P => chorismate (M00022)
- Tryptophan biosynthesis, chorismate => tryptophan (M00023)
- Phenylalanine biosynthesis, chorismate => phenylpyruvate => phenylalanine (M00024)
- Tyrosine biosynthesis, chorismate => HPP => tyrosine (M00025)
- Histidine biosynthesis, PRPP => histidine (M00026)
- Citrate cycle, first carbon oxidation, oxaloacetate => 2-oxoglutarate (M00010)
- Glycolysis, core module involving three-carbon compounds (M00002)
- PRPP biosynthesis, ribose-5P => PRPP (M00005)
- Pentose phosphate pathway, non-oxidative phase, fructose-6P => ribose-5P (M00007)
- Proline biosynthesis, glutamate => proline (M00015)
- Lysine biosynthesis, succinyl-DAP pathway, aspartate => lysine (M00016)
- Threonine biosynthesis, aspartate => homoserine => threonine (M00018)
- Isoleucine biosynthesis, threonine => 2-oxobutanoate => isoleucine (M00570)
- Leucine biosynthesis, 2-oxoisovalerate => 2-oxoisocaproate (M00432)
- Arginine biosynthesis, ornithine => arginine (M00844)
